Ubiquinone and other terpenoid-quinone biosynthesis in Streptococcus pneumoniae NorthCarolina6A 23
Subsystem of AGORA2 Streptococcus pneumoniae NorthCarolina6A 23, a genome-scale metabolic model of Streptococcus pneumoniae NorthCarolina6A 23, version 2.01. It holds 21 reactions and 1 gene.

- 2-Octaprenyl-3-methyl-6-methoxy-1,4-benzoquinone + Nicotinamide adenine dinucleotide phosphate - reduced + O2 => Water + Nicotinamide adenine dinucleotide phosphate + 2-Octaprenyl-3-methyl-5-hydroxy-6-methoxy-1,4-benzoquinone in the cytosol. oxidoreductase (EC 1.14.13.-), no gene assigned.
- S-Adenosyl-L-methionine + 2-Octaprenyl-3-methyl-5-hydroxy-6-methoxy-1,4-benzoquinone <=> S-Adenosyl-L-homocysteine + Ubiquinone-8 in the cytosol. 3-demethylubiquinone-9 3-o-methyltransferase (EC 2.1.1.64), no gene assigned.
- S-Adenosyl-L-homocysteine + proton + Menaquinone 7 => 2-Demethylmenaquinone 7 + S-Adenosyl-L-methionine in the cytosol. S-adenosylmethione:2-demthylmenaquinone methyltransferase (menaquinone 7), reversed (EC 2.1.1.163), no gene assigned.
- 2-Demethylmenaquinone 7 + Carbon dioxide + Nicotinamide adenine dinucleotide - reduced + Diphosphate => 1,4-Dihydroxy-2-naphthoate + all-trans-Heptaprenyl diphosphate + Nicotinamide adenine dinucleotide in the cytosol. 1,4-dihydroxy-2-naphthoate polyprenyltransferase (EC 2.5.1.74), no gene assigned.
- 1,4-Dihydroxy-2-naphthoate + proton + all-trans-Octaprenyl diphosphate => 2-Demethylmenaquinol 8 + Carbon dioxide + Diphosphate in the cytosol. 1,4-dihydroxy-2-naphthoate octaprenyltransferase (EC 2.5.1.74), no gene assigned.
- 2-Demethylmenaquinone 8 + S-Adenosyl-L-methionine <=> S-Adenosyl-L-homocysteine + proton + Menaquinone 8 in the cytosol. S-adenosylmethione:2-demthylmenaquinone methyltransferase (menaquinone 8), encoded by 760887.3.1585.peg.
- 2-Octaprenyl-3-methyl-5-hydroxy-6-methoxy-1,4-benzoquinol + S-Adenosyl-L-methionine => S-Adenosyl-L-homocysteine + proton + Ubiquinol-8 in the cytosol. 3-Dimethylubiquinonol 3-methyltransferase (EC 2.1.1.64), no gene assigned.
- 2-Octaprenyl-6-hydroxyphenol + S-Adenosyl-L-methionine => 2-Octaprenyl-6-methoxyphenol + S-Adenosyl-L-homocysteine + proton in the cytosol. 2-octaprenyl-6-hydroxyphenol methylase (EC 2.1.1.222, 2.1.1.64), no gene assigned.
- 2-Octaprenyl-6-methoxyphenol + O2 => 2-Octaprenyl-6-methoxy-1,4-benzoquinone + Water in the cytosol. 2-octaprenyl-6-methoxyphenol hydroxylase (EC 1.14.13.-), no gene assigned.
- 2-Octaprenyl-6-methoxyphenol + 2 ATP + 3 Water + Nicotinamide adenine dinucleotide => 2-Octaprenyl-6-methoxy-1,4-benzoquinol + 2 ADP + 3 proton + Nicotinamide adenine dinucleotide - reduced + 2 hydrogenphosphate in the cytosol. 2-octaprenyl-6-methoxyphenol hydroxylase (anaerobic) (EC 1.14.13.-), no gene assigned.
- 2-Octaprenyl-6-methoxy-1,4-benzoquinol + S-Adenosyl-L-methionine => 2-Octaprenyl-3-methyl-6-methoxy- 1,4-benzoquinol + S-Adenosyl-L-homocysteine + proton in the cytosol. 2-Octaprenyl-6-methoxy-benzoquinol methylase (EC 2.1.1.201), no gene assigned.
- 2-Octaprenyl-3-methyl-6-methoxy- 1,4-benzoquinol + 2 ATP + 3 Water + Nicotinamide adenine dinucleotide => 2-Octaprenyl-3-methyl-5-hydroxy-6-methoxy-1,4-benzoquinol + 2 ADP + 3 proton + Nicotinamide adenine dinucleotide - reduced + 2 hydrogenphosphate in the cytosol. 2-Octaprenyl-3-methyl-6-methoxy-1,4-benzoquinol hydroxylase (anaerobic) (EC 1.14.13.-), no gene assigned.
- chorismate => 4-hydroxybenzoate + Pyruvate in the cytosol. Chorismate pyruvate lyase (EC 4.1.3.40), no gene assigned.
- 4-hydroxybenzoate + all-trans-Octaprenyl diphosphate => 3-Octaprenyl-4-hydroxybenzoate + Diphosphate in the cytosol. Hydroxybenzoate octaprenyltransferase (EC 2.5.1.39), no gene assigned.
- 3-Octaprenyl-4-hydroxybenzoate + proton => 2-Octaprenylphenol + Carbon dioxide in the cytosol. Octaprenyl-hydroxybenzoate decarboxylase (EC 4.1.1.-), no gene assigned.
- 2-Octaprenylphenol + 2 ATP + 3 Water + Nicotinamide adenine dinucleotide => 2-Octaprenyl-6-hydroxyphenol + 2 ADP + 3 proton + Nicotinamide adenine dinucleotide - reduced + 2 hydrogenphosphate in the cytosol. 2-Octaprenylphenol hydroxylase (anaerobic), no gene assigned.
- 2-Oxoglutarate + proton + Isochorismate <=> 2-Succinyl-6-hydroxy-2,4-cyclohexadiene-1-carboxylate + Carbon dioxide + Pyruvate in the cytosol. 2 succinyl 6 hydroxy 2 4 cyclohexadiene 1 carboxylate synthase (EC 4.2.99.20, 2.2.1.9), no gene assigned.
- 2-Succinyl-6-hydroxy-2,4-cyclohexadiene-1-carboxylate => Water + o-Succinylbenzoate in the cytosol. O-succinylbenzoate-CoA synthase (EC 4.2.1.-), no gene assigned.
- ATP + Coenzyme A + o-Succinylbenzoate => AMP + Diphosphate + O-Succinylbenzoyl-CoA in the cytosol. o-succinylbenzoate-CoA ligase (EC 6.2.1.26), no gene assigned.
- O-Succinylbenzoyl-CoA => Coenzyme A + 1,4-Dihydroxy-2-naphthoate in the cytosol. naphthoate synthase (EC 4.1.3.36), no gene assigned.
- chorismate <=> Isochorismate in the cytosol. isochorismate synthase (EC 5.4.99.6), no gene assigned.